Aminoacyl-tRNA biosynthesis - Alteromonas sp. 4B03
KEGG pathway alts00970
Organism: Alteromonas sp. 4B03 (Prokaryotes > Bacteria > other Gammaproteobacteria > Alteromonas)
Derived from the reference map by orthology, which does not show that the pathway is active here.
Only part of this genome's gene assignments is listed here.
Class: Genetic Information Processing > Translation

Reactions:
  L-Asparagine => L-Asparaginyl-tRNA(Asn). ATP + L-Asparagine + tRNA(Asn) <=> AMP + Diphosphate + L-Asparaginyl-tRNA(Asn) (R03648, EC 6.1.1.22). Catalysed by asparaginyl-tRNA synthetase: asnS (VYL94_06405).
  Glycine => Glycyl-tRNA(Gly). ATP + Glycine + tRNA(Gly) <=> AMP + Diphosphate + Glycyl-tRNA(Gly) (R03654, EC 6.1.1.14). Catalysed by glycyl-tRNA synthetase alpha chain: glyQ (VYL94_00050).
  L-Glutamate => L-Glutamyl-tRNA(Glu). tRNA(Glu) + L-Glutamate + ATP <=> L-Glutamyl-tRNA(Glu) + Diphosphate + AMP (R05578, EC 6.1.1.17). Catalysed by glutamyl-tRNA synthetase: gltX (VYL94_06545).
